# Phospholipid Biosynthesis CL(14:0/18:0/14:0/18:0) (SMP0629002)

Organism: Escherichia coli W
Category: Metabolite Pathway / Metabolic

## Summary
Phospholipids are membrane components in E. coli. The major phospholipids of E. coli are phosphatidylethanolamine, phosphatidylglycerol, and cardiolipin. All phospholipids contain sn-glycerol-3-phosphate esterified with fatty acids at the sn-1 and sn-2 positions. The reaction starts from a glycerone phosphate (dihydroxyacetone phosphate) produced in glycolysis. The glycerone phosphate is transformed into an sn-glycerol 3-phosphate (glycerol 3 phosphate) by NADPH-driven glycerol-3-phosphate dehydrogenase. sn-Glycerol 3-phosphate is transformed to a 1-acyl-sn-glycerol 3-phosphate (lysophosphatidic acid). This can be achieved by an sn-glycerol-3-phosphate acyltransferase that interacts either with a long-chain acyl-CoA or with an acyl-[acp]. The 1-acyl-sn-glycerol 3-phosphate is transformed into a 1,2-diacyl-sn-glycerol 3-phosphate (phosphatidic acid) through a 1-acylglycerol-3-phosphate O-acyltransferase. This compound is then converted into a CPD-diacylglycerol through a CTP phosphatidate cytididyltransferase. CPD-diacylglycerol can be transformed either into an L-1-phosphatidylserine or an L-1-phosphatidylglycerol-phosphate through a phosphatidylserine synthase or a phosphatidylglycerophosphate synthase, respectively. The L-1-phosphatidylserine transforms into L-1-phosphatidylethanolamine through a phosphatidylserine decarboxylase. On the other hand, L-1-phosphatidylglycerol-phosphate gets transformed into an L-1-phosphatidyl-glycerol through a phosphatidylglycerophosphatase. These 2 products combine to produce a cardiolipin and an ethanolamine. The L-1 phosphatidyl-glycerol can also interact with cardiolipin synthase resulting in a glycerol and a cardiolipin.

## Reactions among these elements
1. acyl-[acp]  + Glycerol 3-phosphate => a holo-[acyl-carrier protein] + LysoPA(14:0/0:0); catalyst: glycerol-3-phosphate acyltransferase
2. LysoPA(14:0/0:0) + Stearoyl-CoA => Coenzyme A + PA(14:0/18:0); catalyst: 1-Acyl-sn-glycerol-3-phosphate acyltransferase
3. PA(14:0/18:0) + Hydrogen Ion + Cytidine triphosphate => Pyrophosphate + CDP-DG(14:0/18:0); catalyst: Phosphatidate cytidylyltransferase
4. CDP-DG(14:0/18:0) + Glycerol 3-phosphate => PGP(14:0/18:0) + Hydrogen Ion + Cytidine monophosphate; catalyst: CDP-diacylglycerol--glycerol-3-phosphate 3-phosphatidyltransferase
5. PG(14:0/18:0) + PE(14:0/18:0) => Ethanolamine + CL(14:0/18:0/14:0/18:0); catalyst: cardiolipin synthase c
6. 2 PG(14:0/18:0) => Glycerol + CL(14:0/18:0/14:0/18:0); catalyst: cardiolipin synthase
7. Tetradecanoyl-CoA  + Glycerol 3-phosphate => Coenzyme A + LysoPA(14:0/0:0); catalyst: Glycerol-3-phosphate acyltransferase, glycerol-3-phosphate acyltransferase

## Proteins
Glycerol-3-phosphate dehydrogenase [NAD(P)+]; Glycerol-3-phosphate acyltransferase; 1-acyl-sn-glycerol-3-phosphate acyltransferase; Phosphatidate cytidylyltransferase; CDP-diacylglycerol--serine O-phosphatidyltransferase; Phosphatidylserine decarboxylase proenzyme; CDP-diacylglycerol--glycerol-3-phosphate 3-phosphatidyltransferase; Phosphatidylglycerophosphatase B; Phosphatidylglycerophosphatase A; Cardiolipin synthase C; Cardiolipin synthase; Pyruvate dehydrogenase

## Genes in the diagram
gpsA, plsB, plsC, cdsA, pssA, psd, pgsA, pgpB, pgpA, clsC, ybhO, cls

## Metabolites
acyl-[acp] ; a holo-[acyl-carrier protein]; Carbon dioxide; CDP-DG(14:0/18:0); CL(14:0/18:0/14:0/18:0); Coenzyme A; Cytidine monophosphate; Cytidine triphosphate; Dihydroxyacetone phosphate; Ethanolamine; Glycerol; Glycerol 3-phosphate; Hydrogen Ion; L-Serine; LysoPA(14:0/0:0); NADP; NADPH; PA(14:0/18:0); PE(14:0/18:0); PG(14:0/18:0); PGP(14:0/18:0); Phosphate; PS(14:0/18:0); Pyrophosphate; Stearoyl-CoA; Tetradecanoyl-CoA ; Water

## References
PMID 8041620, PMID 9278503, PMID 16738553, PMID 10074094, PMID 6251087, PMID 6997313, PMID 1557036, PMID 2995358, PMID 2002065, PMID 9205837, PMID 3042771, PMID 7610040, PMID 3003065, PMID 8195097, PMID 9097040, PMID 2846511, PMID 8940025